A KEGG organism pathway
Organism: Mannheimia pernigra ZY170218 (Prokaryotes > Bacteria > other Gammaproteobacteria > Mannheimia)
Projected from a reference pathway through KEGG orthologs, so not all of it need apply to this organism.
Only part of this genome's gene assignments is listed here.

Interactions and regulation (reference wiring, genes placed by orthology):
Key: -> activation, -| inhibition, => induced expression, =| repressed expression, --- binding, -+- dissociation, ..> indirect effect, -/- lost interaction, ... state change.
GM695_05945 [iscS] -> GM695_07135 [tusA]
GM695_07135 [tusA] -> tusD
tusD -> tusC; tusE
tusE -> mnmA (binding/association)
moaD --- moeB
moaD -> moaE
GM695_05945 [iscS] -> moeB
dsrH -> tusC
GM695_05945 [iscS] -> thiI

Genes:
mnmA (GM695_00045): tRNA 2-thiouridine(34) synthase MnmA [K00566; EC 2.8.1.13]
thiI (GM695_09485): tRNA 4-thiouridine(8) synthase ThiI [K03151; EC 2.8.1.4]
moaE (GM695_07015): molybdopterin synthase catalytic subunit MoaE [K03635; EC 2.8.1.12]
moaD (GM695_07020): sulfur-carrier protein [K03636]
moaC (GM695_07025): cyclic pyranopterin monophosphate synthase MoaC [K03637; EC 4.6.1.17]
moaA (GM695_07030): GTP 3',8-cyclase MoaA [K03639; EC 4.1.99.22]
GM695_01400: molybdopterin adenylyltransferase [K03831; EC 2.7.7.75]
GM695_07135: sulfurtransferase TusA family protein [K04085; EC 2.8.1.-]
GM695_05945: IscS subfamily cysteine desulfurase [K04487; EC 2.8.1.7]
tusD (GM695_02815): tRNA 2-thiouridine synthesizing protein D [K07235; EC 2.8.1.-]
tusC (GM695_02820): tRNA 2-thiouridine synthesizing protein C [K07236]
dsrH (GM695_02825): tRNA 2-thiouridine synthesizing protein B [K07237]
tusE (GM695_05690): tRNA 2-thiouridine synthesizing protein E [K11179; EC 2.8.1.-]
moeB (GM695_08730): molybdopterin-synthase adenylyltransferase MoeB [K21029; EC 2.7.7.80]

Name of this pathway: Sulfur relay system - Mannheimia pernigra ZY170218
KEGG pathway mann04122
Class: Genetic Information Processing > Folding, sorting and degradation

Ubiquitin and ubiquitin-like proteins (Ubls) are signalling messengers that control many cellular functions, such as cell proliferation, apoptosis, and DNA repair. It is suggested that Ub-protein modification evolved from prokaryotic sulfurtransfer systems. Molybdenum cofactor (Moco) and thiamin are sulfur-containing cofactors whose biosynthesis includes a key sulfur transfer step that uses unique sulfur carrier proteins, MoaD and ThiS. Ubiquitin, MoaD, and ThiS are all structurally related proteins whose C-termini are activated through adenylation by homologous E1-like enzymes. s2T biosynthesis may share similar chemistry with Moco and thiamin synthesis. In Saccharomyces cerevisiae, Urm1 and Uba4 function as part of a ubl protein conjugation system, though they have sequence homology to bacterial sulfur-transfer enzymes and the ability to function in sulfur transfer.
